Reactions with no subsystem in an organism or community that the file does not name (part 3 of 3)
Subsystem of S38_minglc_871_04-11-2021 (andreas-wagner-uzh/community-assembly-2022), a genome-scale metabolic model of an organism or community that the file does not name. It holds 756 reactions.

490. ijo1366_ECOLI_1070_LADGMDH
   H2O + L-alanine-D-glutamate-meso-2,6-diaminoheptanedioate → 26dap-M + L-alanine-D-glutamate  (cytosol)

491. ijo1366_ECOLI_78_DAPE
   26dap-LL ⇌ 26dap-M  (cytosol)

492. ijo1366_ECOLI_80_DAPDC
   H+ + 26dap-M → CO2 + L-Lysine  (cytosol)

493. ijo1366_ECOLI_1068_ALAGLUE
   L-alanine-D-glutamate ⇌ L-alanine-L-glutamate  (cytosol)

494. ijo1366_ECOLI_1073_LALGP
   H2O + L-alanine-L-glutamate → L-Glutamate + L-Alanine  (cytosol)

495. ijo1366_ECOLI_1094_METSOXR1
   trdrd + metsox-S-L → H2O + L-Methionine + trdox  (cytosol)

496. ijo1366_ECOLI_712_TDPDRE
   dtdp4d6dg → dtdp4d6dm  (cytosol)

497. ijo1366_ECOLI_407_AGM4PH
   H2O + N-Acetyl-D-glucosamine(anhydrous)N-Acetylmuramyl-tetrapeptide → N-Acetyl-D-glucosamine + 1,6-anhydrous-N-Acetylmuramyl-tetrapeptide  (cytosol)

498. ijo1366_ECOLI_561_SHKK
   ATP + skm → ADP + H+ + skm5p  (cytosol)

499. ijo1366_ECOLI_1118_PSCVT
   Phosphoenolpyruvate + skm5p ⇌ Phosphate + 3psme  (cytosol)

500. ijo1366_ECOLI_244_CHORS
   3psme → Phosphate + chor  (cytosol)

501. ijo1366_ECOLI_619_CHORM
   chor → pphn  (cytosol)

502. ijo1366_ECOLI_1102_PPND
   NAD + pphn → NADH + CO2 + p-hydroxyphenylpyruvate  (cytosol)

503. ijo1366_ECOLI_924_PPNDH
   H+ + pphn → H2O + CO2 + phpyr  (cytosol)

504. ijo1366_ECOLI_944_NTD11
   H2O + imp → Phosphate + ins  (cytosol)

505. ijo1366_ECOLI_947_INSH
   H2O + ins → rib-D + HYXN  (cytosol)

506. Nucleoside:oxygen 5'-oxidoreductase (R05821)
   O2 + ins ⇌ H2O + 9-Riburonosylhypoxanthine  (cytosol)

507. ijo1366_ECOLI_952_LACZ
   H2O + LACT → D-Glucose + gal  (cytosol)

508. Pyranose:oxygen 2-oxidoreductase (R00302)
   O2 + D-Glucose ⇌ H2O2 + 2-Dehydro-D-glucose  (cytosol)

509. ijo1366_ECOLI_495_HEX1
   ATP + D-Glucose → ADP + H+ + D-glucose-6-phosphate  (cytosol)

510. D-Glucose-1-phosphate:riboflavin 5'-phosphotransferase (R00550)
   Glucose-1-phosphate + Riboflavin ⇌ D-Glucose + fmn  (cytosol)

511. ijo1366_ECOLI_761_FMNRx
   NADH + fmn + H+ → NAD + Reduced FMN  (cytosol)

512. ijo1366_ECOLI_732_FDMO3
   O2 + Ethanesulfonate + Reduced FMN → H2O + fmn + H+ + Acetaldehyde + Sulfite  (cytosol)

513. ijo1366_ECOLI_486_FMNAT
   ATP + fmn + H+ → PPi + FAD  (cytosol)

514. ijo1366_ECOLI_41_SULRi
   3 NADPH + 5 H+ + Sulfite → 3 H2O + 3 NADP + H2S  (cytosol)

515. L-homocysteine hydrogen-sulfide-lyase (R08633)
   Homocysteine ⇌ H2S + 2-Aminobut-2-enoate  (cytosol)

516. ijo1366_ECOLI_1044_H2SO
   2 O2 + H2S → Sulfate + 2 H+  (cytosol)

517. 2-Aminobut-2-enoate aminohydrolase (spontaneous) (R08637)
   H2O + 2-Aminobut-2-enoate ⇌ NH3 + 2-Oxobutyrate  (cytosol)

518. (S)-2-Aceto-2-hydroxybutanoate pyruvate-lyase (carboxylating) (R04673)
   2-Oxobutyrate + 2-Hydroxyethyl-ThPP → TPP + 2ahbut  (cytosol)

519. ijo1366_ECOLI_123_KARA2
   NADPH + H+ + 2ahbut ⇌ NADP + 23dhmp  (cytosol)

520. ijo1366_ECOLI_71_DHAD2
   23dhmp → H2O + 3mop  (cytosol)

521. ijo1366_ECOLI_764_FDMO2
   O2 + Reduced FMN + mso3 → H2O + fmn + Formaldehyde + H+ + Sulfite  (cytosol)

522. ijo1366_ECOLI_24_FEENTERR2
   2 feenter + Reduced FMN → 2 Fe2+ + fmn + 2 H+ + 2 Enterochelin  (cytosol)

523. ijo1366_ECOLI_754_FCLT
   Fe2+ + ppp9 → Heme + 2 H+  (cytosol)

524. ijo1366_ECOLI_755_SHCHF
   Fe2+ + scl → 3 H+ + Siroheme  (cytosol)

525. ISC [2Fe-2S] Synthesis (ijo1366_I2FE2SS)
   2 Fe2+ + fadh2 + 2 IscS with bound sulfur + IscU scaffold protein → FAD + 6 H+ + 2 IscS sulfur acceptor protein + IscU with bound [2Fe-2S] cluster  (cytosol)

526. ISC Cysteine desulfuration (ijo1366_ICYSDS)
   L-Cysteine + IscS sulfur acceptor protein → L-Alanine + IscS with bound sulfur  (cytosol)

527. ISC [2Fe-2S] Synthesis II (ijo1366_I2FE2SS2)
   2 Fe2+ + fadh2 + 2 IscS with bound sulfur + IscU with bound [2Fe-2S] cluster → FAD + 6 H+ + 2 IscS sulfur acceptor protein + IscU with two bound [2Fe-2S] clusters  (cytosol)

528. ISC [4Fe-4S] Reduction (ijo1366_I4FE4SR)
   2 H+ + fadh2 + IscU with two bound [2Fe-2S] clusters → FAD + IscU with bound [4Fe-4S] cluster  (cytosol)

529. ISC [4Fe-4S] Transfer (ijo1366_I4FE4ST)
   4 H+ + IscU with bound [4Fe-4S] cluster → [4Fe-4S] iron-sulfur cluster + IscU scaffold protein  (cytosol)

530. Iron-sulfur cluster damage (nitrous oxide, spontaneous) (ijo1366_FESD2s)
   2 [4Fe-4S] iron-sulfur cluster + 2 H+ + 2 no → 2 [3Fe-4S] damaged iron-sulfur cluster + H2O + n2o + 2 fe3  (cytosol)

531. Iron-sulfur cluster damage (peroxide, spontaneous) (ijo1366_FESD1s)
   2 [4Fe-4S] iron-sulfur cluster + H2O2 + 2 H+ → 2 [3Fe-4S] damaged iron-sulfur cluster + 2 H2O + 2 fe3  (cytosol)

532. MoaD sulfuration (nadh, assumed) (ijo1366_MOADSUx)
   NADH + IscS with bound sulfur + MoaD Protein with bound AMP → NAD + AMP + IscS sulfur acceptor protein + MoaD Protein with thiocarboxylate  (cytosol)

533. Molybdopterin synthase (ijo1366_MPTS)
   Cyclic pyranopterin monophosphate; C18239 + cu2 + 2 MoaD Protein with thiocarboxylate → 5 H+ + 2 MoaD Protein with carboxylate + Molybdopterin; C05924  (cytosol)

534. Molybdopterin synthase sulfurylase (ijo1366_MPTSS)
   ATP + H+ + MoaD Protein with carboxylate → PPi + MoaD Protein with bound AMP  (cytosol)

535. Molybdopterin adenylyltransferase (ijo1366_MPTAT)
   ATP + H+ + Molybdopterin; C05924 → PPi + Adenylated molybdopterin  (cytosol)

536. Molybdenum cofactor synthase (ijo1366_MOCOS)
   2 H+ + Molybdate + Adenylated molybdopterin → H2O + AMP + cu2 + Molybdenum cofactor; C18237  (cytosol)

537. Bis-molybdenum cofactor synthase (ijo1366_BMOCOS)
   Molybdenum cofactor; C18237 + Adenylated molybdopterin → AMP + Bis-molybdenum cofactor + cu2  (cytosol)

538. Bis-molybdopterin guanine dinucleotide synthase (single GDP) (ijo1366_BMOGDS1)
   GTP + H+ + Bis-molybdenum cofactor → PPi + Bis-molybdopterin mono-guanine dinucleotide  (cytosol)

539. Bis-molybdopterin guanine dinucleotide synthase (ijo1366_BMOGDS2)
   GTP + H+ + Bis-molybdopterin mono-guanine dinucleotide → PPi + Bis-molybdopterin guanine dinucleotide  (cytosol)

540. Molybdopterin guanine dinucleotide synthase (ijo1366_MOGDS)
   GTP + H+ + Molybdenum cofactor; C18237 → PPi + Molybdopterin guanine dinucleotide  (cytosol)

541. ISC [2Fe-2S] Transfer (ijo1366_I2FE2ST)
   4 H+ + IscU with bound [2Fe-2S] cluster → [2Fe-2S] iron-sulfur cluster + IscU scaffold protein  (cytosol)

542. SUF [2Fe-2S] Synthesis II (ijo1366_S2FE2SS2)
   H2O + ATP + 2 Fe2+ + fadh2 + SufBCD with bound [2Fe-2S] cluster + 2 SufSE with bound sulfur → ADP + Phosphate + FAD + 7 H+ + SufBCD with two bound [2Fe-2S] clusters + 2 SufSE sulfur acceptor complex  (cytosol)

543. Fe(III)hydroxamate reductase (ijo1366_FE3HOXR2)
   2 fe3hox + Reduced FMN → 2 Fe2+ + fmn + 2 H+ + 2 fe3hox-un  (cytosol)

544. ijo1366_ECOLI_492_GALKr
   ATP + gal ⇌ ADP + H+ + gal1p  (cytosol)

545. ECOLI_1046_HDCOAI
   Hexadecenoyl-CoA (n-C16:1CoA) → hdcoa  (cytosol)

546. ijo1366_ECOLI_496_GNK
   ATP + glcn → ADP + H+ + 6pgc  (cytosol)

547. ijo1366_ECOLI_278_EDD
   6pgc → H2O + 2ddg6p  (cytosol)

548. ijo1366_ECOLI_128_EDA
   2ddg6p → Pyruvate + DL-Glyceraldehyde 3-phosphate  (cytosol)

549. ijo1366_ECOLI_279_GND
   NADP + 6pgc → NADPH + CO2 + ru5p-D  (cytosol)

550. ijo1366_ECOLI_1138_A5PISO
   ru5p-D ⇌ ara5p  (cytosol)

551. ijo1366_ECOLI_419_KDOPS
   H2O + Phosphoenolpyruvate + ara5p → Phosphate + kdo8p  (cytosol)

552. ijo1366_ECOLI_950_KDOPP
   H2O + kdo8p → Phosphate + KDO  (cytosol)

553. ijo1366_R00274
   H2O2 + 2 GSH → 2 H2O + gthox  (cytosol)

554. (R)-Mevalonate:NADP+ oxidoreductase (R02247)
   NADP + Mevalonic acid ⇌ NADPH + H+ + Mevaldate  (cytosol)

555. ECOLI_199_HACD2i
   NAD + 3hhcoa → NADH + H+ + 3ohcoa  (cytosol)

556. ijo1366_ECOLI_553_R1PK
   ATP + r1p → ADP + H+ + r15bp  (cytosol)

557. ijo1366_ECOLI_552_R15BPK
   ATP + r15bp → ADP + PRPP  (cytosol)

558. ijo1366_ECOLI_849_GMHEPPA
   H2O + gmhep17bp → Phosphate + gmhep1p  (cytosol)

559. ijo1366_ECOLI_1017_FACOAE180
   H2O + stcoa → CoA + H+ + ocdca  (cytosol)

560. CoA:NADP+ oxidoreductase (R07175)
   NADP + 2 CoA ⇌ NADPH + H+ + CoA-disulfide  (cytosol)

561. ijo1366_ECOLI_862_GTPCI
   H2O + GTP → for + H+ + ahdt  (cytosol)

562. 3-hydroxyadipyl-CoA dehydrogenase (NAD+) (ijo1366_HADPCOADH3)
   NAD + 3hadpcoa ⇌ NADH + H+ + oxadpcoa  (cytosol)

563. ijo1366_ECOLI_813_GALT1
   udpg + Glucosyl-inner core oligosaccharide lipid A → udp + H+ + Galactosyl-glucosyl-inner core oligosaccharide lipid A  (cytosol)

564. ijo1366_ECOLI_788_GLCTR2
   udpg + Galactosyl-glucosyl-inner core oligosaccharide lipid A → udp + H+ + Glucosyl-galactosyl-glucosyl-inner core oligosaccharide lipid A  (cytosol)

565. ijo1366_ECOLI_1075_LYXI
   lyx-L → xylu-L  (cytosol)

566. Thiamin:oxygen 5-oxidoreductase (R02132)
   H2O + 2 O2 + thm ⇌ 2 H2O2 + Thiamin acetic acid  (cytosol)

567. ijo1366_ECOLI_341_ADNK1
   ATP + adn → ADP + AMP + H+  (cytosol)

568. indole-3-acetaldehyde-oxime,NADPH:oxidoreductase (R08607)
   NADPH + O2 + H+ + 3-Indoleacetaldoxime ⇌ H2O + NADP + IAOx N-oxide  (cytosol)

569. R08608
   L-Cysteine + IAOx N-oxide ⇌ H2O + S-(Indolylmethylthiohydroximoyl)-L-cysteine  (cytosol)

570. ijo1366_ECOLI_703_NTPP10
   H2O + ditp → PPi + H+ + dimp  (cytosol)

571. ijo1366_ECOLI_1061_IPDDI
   ipdp ⇌ dmpp  (cytosol)

572. ijo1366_ECOLI_707_DMATT
   ipdp + dmpp → PPi + Geranyldiphosphate  (cytosol)

573. ECOLI_231_KAT7
   CoA + 3ohdcoa → Acetyl-CoA + tdcoa  (cytosol)

574. Phosphofructokinase (s7p) (ijo1366_PFK_3)
   ATP + s7p → ADP + H+ + s17bp  (cytosol)

575. ijo1366_ECOLI_1039_NTPP11
   H2O + xtp → PPi + H+ + xmp  (cytosol)

576. ijo1366_ECOLI_310_ALR4x
   NADH + H+ + acetol → NAD + 12ppd-R  (cytosol)

577. ijo1366_ECOLI_631_PPC
   H2O + CO2 + Phosphoenolpyruvate → Phosphate + Oxaloacetate + H+  (cytosol)

578. ijo1366_ECOLI_957_MLTG1
   H2O + malttr → D-Glucose + Maltose  (cytosol)

579. Ring 1,2-phenylacetyl-CoA epoxidase (NADPH) (ijo1366_PACCOAE)
   NADPH + O2 + H+ + phaccoa → H2O + NADP + Ring 1,2-epoxyphenylacetyl-CoA  (cytosol)

580. L-Sorbose:oxygen 5-oxidoreductase (R01695)
   O2 + L-Sorbose ⇌ H2O2 + 5-Dehydro-D-fructose  (cytosol)

581. ijo1366_ECOLI_1153_THRD_L
   L-Threonine → 2-Oxobutyrate + NH3  (cytosol)

582. ijo1366_ECOLI_716_RHAT1
   dtdprmn + Kdo-phospho-heptosyl-phospho-heptosyl-heptosyl-kdo2-lipidA → H+ + dTDP + Inner core oligosaccharide lipid A (E coli)  (cytosol)

583. ijo1366_ECOLI_854_GRXR
   2 GSH + Glutaredoxin (oxidized) → gthox + Glutaredoxin (reduced)  (cytosol)

584. NADH:4-nitroquinoline-N-oxide oxidoreductase (R04228)
   2 NADH + 2 H+ + 4-Nitroquinoline 1-oxide ⇌ H2O + 2 NAD + 4-Hydroxyaminoquinoline N-oxide  (cytosol)

585. ijo1366_ECOLI_828_G5SADs
   glu5sa → H2O + H+ + 1pyr5c  (cytosol)

586. ijo1366_ECOLI_60_P5CR
   NADPH + 2 H+ + 1pyr5c → NADP + L-Proline  (cytosol)

587. rxn02180 (R03044)
   NADPH + H+ + Pregnan-21-al ⇌ NADP + Pregnan-21-ol  (cytosol)

588. ijo1366_ECOLI_710_SHCHD2
   NAD + dscl → NADH + H+ + scl  (cytosol)

589. ijo1366_ECOLI_767_OCTDPS
   5 ipdp + Farnesyldiphosphate → 5 PPi + octdp  (cytosol)

590. ijo1366_ECOLI_255_HBZOPT
   4hbz + octdp → PPi + 3ophb  (cytosol)

591. ijo1366_ECOLI_239_OPHBDC
   H+ + 3ophb → CO2 + 2-Octaprenylphenol  (cytosol)

592. ijo1366_ECOLI_170_OPHHX3
   3 H2O + 2 ATP + NAD + 2-Octaprenylphenol → NADH + 2 ADP + 2 Phosphate + 3 H+ + 2-Octaprenyl-6-hydroxyphenol  (cytosol)

593. GTP:GTP guanylyltransferase (R00012)
   2 GTP ⇌ PPi + gp4g  (cytosol)

594. ijo1366_ECOLI_967_NADDP
   H2O + NAD → AMP + 2 H+ + Nicotinamide ribonucleotide  (cytosol)

595. ijo1366_ECOLI_393_ALTRH
   altrn → H2O + 2ddglcn  (cytosol)

596. ijo1366_ECOLI_129_DDGLK
   ATP + 2ddglcn → ADP + H+ + 2ddg6p  (cytosol)

597. (1R,2S)-1-hydroxybutane-1,2,4-tricarboxylate:NAD+ oxidoreductase (R04862)
   NAD + Homoisocitrate ⇌ NADH + H+ + Oxaloglutarate  (cytosol)

598. ijo1366_ECOLI_422_AB6PGH
   H2O + arbt6p → D-glucose-6-phosphate + Quinol  (cytosol)

599. ijo1366_ECOLI_262_PRASCS
   ATP + L-Aspartate + 5aizc → ADP + Phosphate + H+ + 25aics  (cytosol)

600. ijo1366_ECOLI_935_FACOAE161
   H2O + Hexadecenoyl-CoA (n-C16:1CoA) → CoA + H+ + Hexadecenoate (n-C16:1)  (cytosol)

601. ijo1366_R07770
   ATP + lipoate → PPi + lipoamp  (cytosol)

602. 5,6beta-epoxy-5beta-cholestan-3beta-ol hydrolase (R04792)
   H2O + Cholesterol-5beta,6beta-epoxide ⇌ 3beta,5alpha,6beta-Cholestanetriol  (cytosol)

603. 5,6alpha-epoxy-5alpha-cholestan-3beta-ol hydrolase (R07597)
   H2O + Cholesterol-5alpha,6alpha-epoxide ⇌ 3beta,5alpha,6beta-Cholestanetriol  (cytosol)

604. ECOLI_768_UDCPDPS
   8 ipdp + Farnesyldiphosphate → 8 PPi + C03543  (cytosol)

605. ECOLI_1031_UDCPDP
   H2O + C03543 → Phosphate + H+ + Undecaprenylphosphate  (cytosol)

606. ijo1366_ECOLI_1160_UPLA4FNT
   Undecaprenylphosphate + Uridine 5''-diphospho-{beta}-4-deoxy-4-formamido-L-arabinose → udp + Undecaprenyl phosphate-4-amino-4-formyl-L-arabinose  (cytosol)

607. ijo1366_ECOLI_49_DAGK141
   1,2-Diacyl-sn-glycerol (ditetradec-7-enoyl, n-C14:1) + ATP → ADP + H+ + 1,2-ditetradec-7-enoyl-sn-glycerol 3-phosphate  (cytosol)

608. ijo1366_ECOLI_166_OMMBLHX3
   2-Octaprenyl-3-methyl-6-methoxy- 1,4-benzoquinol + 3 H2O + 2 ATP + NAD → 2-Octaprenyl-3-methyl-5-hydroxy-6-methoxy-1,4-benzoquinol + NADH + 2 ADP + 2 Phosphate + 3 H+  (cytosol)

609. ijo1366_ECOLI_558_RMK
   ATP + rml → ADP + H+ + rml1p  (cytosol)

610. ijo1366_ECOLI_444_ASAD
   NADP + Phosphate + aspsa ⇌ NADPH + H+ + 4-Phospho-L-aspartate  (cytosol)

611. ijo1366_ECOLI_436_ASPK
   ATP + L-Aspartate ⇌ ADP + 4-Phospho-L-aspartate  (cytosol)

612. ijo1366_ECOLI_208_ECOAH3
   3hocoa ⇌ H2O + oc2coa  (cytosol)

613. ijo1366_ECOLI_399_ADK1
   ATP + AMP ⇌ 2 ADP  (cytosol)

614. Cyclic pyranopterin monophosphate synthase (ijo1366_CPMPS)
   H2O + GTP → PPi + Cyclic pyranopterin monophosphate; C18239  (cytosol)

615. rxn02735 (R03879)
   NADP + UDP-L-rhamnose ⇌ NADPH + H+ + UDP-4-oxo-6-deoxy-D-glucose  (cytosol)

616. ijo1366_ECOLI_942_FACOAE60
   H2O + hxcoa → CoA + H+ + hxa  (cytosol)

617. ijo1366_ECOLI_945_IMPD
   H2O + NAD + imp → NADH + H+ + xmp  (cytosol)

618. rxn11573 (R03823)
   beta-Carotene ⇌ Lycopene  (cytosol)

619. ijo1366_ECOLI_388_ALLK
   ATP + all-D → ADP + H+ + all6p  (cytosol)

620. ijo1366_ECOLI_389_ALLPI
   all6p ⇌ Allulose 6-phosphate  (cytosol)

621. ijo1366_ECOLI_88_LPLIPAL2E141
   2-Acyl-sn-glycero-3-phosphoethanolamine (n-C14:1) + H2O → H+ + g3pe + Tetradecenoate (n-C14:1)  (cytosol)

622. ijo1366_ECOLI_940_HKNTDH
   H2O + 2-hydroxy-6-ketononatrienedioate → H+ + fum + op4en  (cytosol)

623. 17alpha-Hydroxypregnenolone:NADP+ 3-oxidoreductase (R03328)
   NADP + 17alpha-Hydroxypregnenolone ⇌ NADPH + H+ + 17alpha-Hydroxyprogesterone  (cytosol)

624. ijo1366_ECOLI_134_2DGULRx
   2-Dehydro-L-gulonate + NADH + H+ → NAD + idon-L  (cytosol)

625. ijo1366_ECOLI_179_IPPMIa
   3c2hmp ⇌ H2O + 2ippm  (cytosol)

626. rxn03277 (R04789)
   NADPH + O2 + H+ + 5-Cholestene ⇌ H2O + NADP + 5,6beta-Epoxy-5beta-cholestane  (cytosol)

627. rxn11622 (R04791)
   H2O + 5,6beta-Epoxy-5beta-cholestane ⇌ 5alpha-Cholestan-5alpha,6beta-diol  (cytosol)

628. ijo1366_ECOLI_532_HSK
   ATP + hom-L → ADP + H+ + phom  (cytosol)

629. ijo1366_ECOLI_121_LPLIPAL2G181
   2-Acyl-sn-glycero-3-phosphoglycerol (n-C18:1) + H2O → H+ + Glycerophosphoglycerol + Octadecenoate (n-C18:1)  (cytosol)

630. ijo1366_ECOLI_781_GPDDA4
   H2O + Glycerophosphoglycerol → H+ + Glycerol-3-phosphate + glyc  (cytosol)

631. ijo1366_ECOLI_835_G3PT
   H2O + Glycerol-3-phosphate → Phosphate + glyc  (cytosol)

632. Pyrophosphate:glycerol 1-phosphotransferase (R01044)
   PPi + glyc ⇌ Phosphate + DL-Glyceryl 1-phosphate  (cytosol)

633. ijo1366_ECOLI_508_GLYK
   ATP + glyc → ADP + H+ + Glycerol-3-phosphate  (cytosol)

634. sn-glycerol-3-phosphate:NADP+ 1-oxidoreductase (R00845)
   NADP + Glycerol-3-phosphate ⇌ NADPH + H+ + Glyceraldehyde3-phosphate  (cytosol)

635. ijo1366_ECOLI_494_NDPK1
   ATP + gdp ⇌ ADP + GTP  (cytosol)

636. ijo1366_ECOLI_1107_NODOx
   NADH + 2 O2 + 2 no → NAD + H+ + 2 no3  (cytosol)

637. rxn11621 (R04790)
   NADPH + O2 + H+ + 5-Cholestene ⇌ H2O + NADP + 5,6alpha-Epoxy-5alpha-cholestane  (cytosol)

638. ijo1366_ECOLI_351_GLCS1
   ADPglucose → ADP + H+ + glycogen  (cytosol)

639. ijo1366_ECOLI_64_DAPAL
   H2O + 2,3-Diaminopropionate → Pyruvate + 2 NH3  (cytosol)

640. Stearoyl-CoA:malonyl-CoA C-acyltransferase (decarboxylating, (R02223)
   2 NADH + 2 H+ + Malonyl-CoA + stcoa ⇌ H2O + 2 NAD + CoA + CO2 + Icosanoyl-CoA  (cytosol)

641. ijo1366_ECOLI_518_ATPHs
   H2O + ATP + H+ → ITP + NH3  (cytosol)

642. rxn04408 (R06553)
   Naringenin ⇌ 2 H+ + Genistein  (cytosol)

643. 2-trans,6-trans-farnesyl-diphosphate 2-cis-trans-isomerase (R08746)
   Farnesyldiphosphate ⇌ (2Z,6E)-Farnesyl diphosphate  (cytosol)

644. ijo1366_ECOLI_923_OMPDC
   H+ + orot5p → CO2 + ump  (cytosol)

645. ijo1366_ECOLI_432_ARGSS
   ATP + L-Aspartate + citr-L → PPi + AMP + H+ + argsuc  (cytosol)

646. ijo1366_ECOLI_1154_THRAi
   L-Threonine → Glycine + Acetaldehyde  (cytosol)

647. ijo1366_ECOLI_1035_URIH
   H2O + uri → ura + rib-D  (cytosol)

648. ijo1366_ECOLI_1023_FACOAE141
   H2O + Tetradecenoyl-CoA (n-C14:1CoA) → CoA + H+ + Tetradecenoate (n-C14:1)  (cytosol)

649. rxn01922 (R02659)
   2dhguln ⇌ H2O + 2-Dehydro-D-glucono-1,5-lactone  (cytosol)

650. ECOLI_704_DKMPPD3
   3 H2O + 2 NAD + 2,3-diketo-5-methylthio-1-phosphopentane → 2kmb + 2 NADH + Phosphate + for + 4 H+  (cytosol)

651. ijo1366_ECOLI_603_CDAPPA181
   H2O + CDP-1,2-dioctadec-11-enoylglycerol → CMP + 2 H+ + 1,2-dioctadec-11-enoyl-sn-glycerol 3-phosphate  (cytosol)

652. ijo1366_ECOLI_572_XYLK
   ATP + xylu-D → ADP + H+ + D-Xylulose5-phosphate  (cytosol)

653. ijo1366_ECOLI_1140_RBP4E
   L-ribulose-5-phosphate ⇌ D-Xylulose5-phosphate  (cytosol)

654. ijo1366_ECOLI_3_PPBNGS
   2 5aop → 2 H2O + H+ + ppbng  (cytosol)

655. ijo1366_ECOLI_103_LPLIPAL2G120
   2-Acyl-sn-glycero-3-phosphoglycerol (n-C12:0) + H2O → H+ + ddca + Glycerophosphoglycerol  (cytosol)

656. Cob(I)alamin adenosyltransferase (ijo1366_CBLAT)
   ATP + H+ + cbl1 ⇌ adocbl + Triphosphate  (cytosol)

657. Cobinamide adenyltransferase (ijo1366_CBIAT)
   ATP + H+ + cbi ⇌ Triphosphate + adocbi  (cytosol)

658. ijo1366_ECOLI_284_AACTOOR
   H2O + O2 + aact → H2O2 + mthgxl + NH3  (cytosol)

659. ijo1366_ECOLI_982_FACOAE80
   H2O + occoa → CoA + H+ + octa  (cytosol)

660. Octanoate non-lipoylated apo domain ligase (ijo1366_OCTNLL)
   ATP + H+ + octa → PPi + AMP + Octanoate (protein bound)  (cytosol)

661. ijo1366_ECOLI_149_LPLIPAL2A160
   2-hexadecanoyl-sn-glycerol 3-phosphate + H2O → 2 H+ + Glycerol-3-phosphate + hdca  (cytosol)

662. NADPH:hydrogen-peroxide oxidoreductase (R00113)
   NADPH + H2O2 + H+ → 2 H2O + NADP  (cytosol)

663. ijo1366_ECOLI_697_DNMPPA
   H2O + dhpmp → Phosphate + dhnpt  (cytosol)

664. ECOLI_693_DHNPA2
   dhnpt → 6-hydroxymethyl dihydropterin + gcald  (cytosol)

665. ijo1366_ECOLI_277_HPPK2
   6-hydroxymethyl dihydropterin + ATP → 6-hydroxymethyl-dihydropterin pyrophosphate + AMP + H+  (cytosol)

666. Dihydroneopterin aldolase reversible (ijo1366_DHNPA2r)
   dhnpt ⇌ 6-hydroxymethyl dihydropterin + gcald  (cytosol)

667. Ethanolamine:oxygen oxidoreductase (deaminating) (R01469)
   H2O + O2 + etha ⇌ NH3 + H2O2 + gcald  (cytosol)

668. 4-Carboxy-2-oxo-3-hexenedioate delta2,delta4-2-oxo,delta3-isomerase (R04482)
   4-Carboxy-2-oxo-3-hexenedioate ⇌ 4-Carboxy-2-hydroxyhexa-2,4-dienedioate  (cytosol)

669. ijo1366_ECOLI_267_IDOND2
   NADPH + H+ + 5dglcn → NADP + idon-L  (cytosol)

670. ijo1366_ECOLI_1116_OXAMTC
   Phosphate + oxur → cbp + oxam  (cytosol)

671. ijo1366_ECOLI_490_FRULYSK
   ATP + Fructoselysine → ADP + H+ + Fructoselysine Phosphate  (cytosol)

672. ECOLI_699_DHPTDCs
   dhptd → H2O + 4-hydroxy-5-methyl-3(2H)-furanone  (cytosol)

673. ijo1366_ECOLI_566_TMDK1
   ATP + thymd → ADP + H+ + dtmp  (cytosol)

674. ijo1366_ECOLI_615_DHCIND
   NAD + Cis-3-(3-carboxyethenyl)-3,5-cyclohexadiene-1,2-diol → NADH + H+ + 2,3-dihydroxicinnamic acid  (cytosol)

675. ijo1366_ECOLI_638_CRNCDH
   L-Carnitinyl-CoA ⇌ H2O + Crotonobetainyl-CoA  (cytosol)

676. ijo1366_ECOLI_216_ECOAH6
   3htdcoa ⇌ H2O + (2E)-Tetradecenoyl-CoA  (cytosol)

677. ijo1366_ECOLI_756_FE3DHBZR
   Ferric 2,3-dihydroxybenzoylserine → 2,3-dihydroxybenzoylserine + fe3  (cytosol)

678. ijo1366_ECOLI_67_DHBSH
   2,3-dihydroxybenzoylserine + H2O → L-Serine + 23dhb  (cytosol)

679. ijo1366_ECOLI_1109_LSERDHr
   NADP + L-Serine ⇌ NADPH + H+ + 2amsa  (cytosol)

680. ijo1366_ECOLI_604_PSSA181
   L-Serine + CDP-1,2-dioctadec-11-enoylglycerol → CMP + H+ + Phosphatidylserine (dioctadec-11-enoyl, n-C18:1)  (cytosol)

681. ijo1366_ECOLI_931_PSD181
   H+ + Phosphatidylserine (dioctadec-11-enoyl, n-C18:1) → CO2 + Phosphatidylethanolamine (dioctadec-11-enoyl, n-C18:1)  (cytosol)

682. L-serine:NAD+ oxidoreductase (deaminating) (R00581)
   H2O + NAD + L-Serine ⇌ NADH + NH3 + H+ + hpyr  (cytosol)

683. Pyrophosphate:L-serine O-phosphotransferase (R00584)
   PPi + L-Serine ⇌ Phosphate + pser-L  (cytosol)

684. ijo1366_ECOLI_1145_SERD_L
   L-Serine → Pyruvate + NH3  (cytosol)

685. Peroxyaminoacrylate reductase (ijo1366_POAACR)
   NADH + Peroxyaminoacrylate → 3-Aminoacrylate + H2O + NAD  (cytosol)

686. 3-aminoacrylate hydrolase (ijo1366_3AMACHYD)
   3-Aminoacrylate + H2O + H+ → 3-Oxopropanoate + NH3  (cytosol)

687. ijo1366_ECOLI_54_AAMYL
   1,4-alpha-D-glucan → Maltohexaose  (cytosol)

688. ijo1366_ECOLI_1087_MLTP2
   Phosphate + Maltohexaose ⇌ Glucose-1-phosphate + Maltopentaose  (cytosol)

689. ijo1366_ECOLI_1088_MLTP1
   Phosphate + Maltopentaose ⇌ Glucose-1-phosphate + maltttr  (cytosol)

690. ijo1366_ECOLI_956_MLTG3
   H2O + Maltopentaose → D-Glucose + maltttr  (cytosol)

691. ijo1366_ECOLI_109_LPLIPAL2G141
   2-Acyl-sn-glycero-3-phosphoglycerol (n-C14:1) + H2O → H+ + Glycerophosphoglycerol + Tetradecenoate (n-C14:1)  (cytosol)

692. ijo1366_ECOLI_972_NADPPPS
   H2O + NADP → NAD + Phosphate  (cytosol)

693. ijo1366_ECOLI_48_DAGK140
   1,2-Diacyl-sn-glycerol (ditetradecanoyl, n-C14:0) + ATP → ADP + H+ + 1,2-ditetradecanoyl-sn-glycerol 3-phosphate  (cytosol)

694. ijo1366_R08166
   2sephchc → Pyruvate + 2shchc  (cytosol)

695. nitrite oxidase (R00800)
   O2 + 2 no2 → 2 no3  (cytosol)

696. Mannitol:oxygen oxidoreductase (cyclizing) (R05698)
   O2 + mnl ⇌ H2O2 + man  (cytosol)

697. ijo1366_ECOLI_40_NTRIR2x
   3 NADH + 5 H+ + no2 → 2 H2O + 3 NAD + NH3  (cytosol)

698. ijo1366_ECOLI_549_PYDAMK
   ATP + pydam → ADP + H+ + pyam5p  (cytosol)

699. ijo1366_ECOLI_973_ALDD3y
   H2O + NADP + Propanal → NADPH + 2 H+ + ppa  (cytosol)

700. ijo1366_ECOLI_459_ACCOAL
   ATP + CoA + ppa → ADP + Phosphate + Propionyl-CoA  (cytosol)

701. ijo1366_ECOLI_378_PANTS
   ATP + ala-B + pant-R → PPi + AMP + H+ + pnto-R  (cytosol)

702. ijo1366_ECOLI_545_PNTK
   ATP + pnto-R → ADP + H+ + 4-phosphopantothenate  (cytosol)

703. ijo1366_ECOLI_434_ASNS2
   ATP + L-Aspartate + NH3 → PPi + AMP + H+ + L-Asparagine  (cytosol)

704. ECOLI_193_HACD4i
   NAD + 3hdcoa → NADH + H+ + 3odcoa  (cytosol)

705. taxifolin,NADPH:oxygen oxidoreductase (8-hydroxylating) (R03638)
   NADPH + O2 + H+ + Taxifolin ⇌ H2O + NADP + 2,3-Dihydrogossypetin  (cytosol)

706. ijo1366_ECOLI_51_DAGK161
   1,2-Diacyl-sn-glycerol (dihexadec-9-enoyl, n-C16:1) + ATP → ADP + H+ + 1,2-dihexadec-9-enoyl-sn-glycerol 3-phosphate  (cytosol)

707. ijo1366_ECOLI_31_UGLYCH
   H2O + 2 H+ + urdglyc → CO2 + glx + 2 NH3  (cytosol)

708. ECOLI_968_ALDD19x
   H2O + NAD + pacald → NADH + 2 H+ + pac  (cytosol)

709. Purine nucleoside:orthophosphate ribosyltransferase (R08368)
   Phosphate + Nebularine ⇌ Ribose 1-phosphate + Purine  (cytosol)

710. ijo1366_ECOLI_1048_UPP3S
   Hydroxymethylbilane → H2O + UroporphyrinogenIII  (cytosol)

711. ijo1366_ECOLI_39_UPPDC1
   4 H+ + UroporphyrinogenIII → 4 CO2 + cpppg3  (cytosol)

712. ijo1366_ECOLI_635_CPPPGO
   O2 + 2 H+ + cpppg3 → 2 H2O + 2 CO2 + pppg9  (cytosol)

713. ijo1366_ECOLI_2_PPPGO
   1.5 O2 + pppg9 → 3 H2O + ppp9  (cytosol)

714. ijo1366_ECOLI_1006_PPA
   H2O + PPi → 2 Phosphate + H+  (cytosol)

715. 3-sulfolactate:NAD+ oxidoreductase (R08590)
   NADH + H+ + 3-Sulfopyruvate ⇌ NAD + 3-Sulfolactate  (cytosol)

716. citrate hydro-lyase (R01324)
   Citrate ⇌ icit  (cytosol)

717. ijo1366_ECOLI_541_NADK
   ATP + NAD → NADP + ADP + H+  (cytosol)

718. 2,3 dioxo-L-gulonate reductase (ijo1366_DOGULNR)
   NADH + H+ + 23doguln → NAD + 3dhguln  (cytosol)

719. ijo1366_ECOLI_448_ADNCYC
   ATP → PPi + camp  (cytosol)

720. ijo1366_ECOLI_587_PDE1
   H2O + camp → AMP + H+  (cytosol)

721. R08564
   Corynantheal ⇌ 2 H+ + Cinchonidinone  (cytosol)

722. rxn07391 (R07560)
   beta-Carotene ⇌ 8 H+ + Isorenieratene  (cytosol)

723. ijo1366_ECOLI_606_CDAPPA180
   H2O + CDP-1,2-dioctadecanoylglycerol → CMP + 2 H+ + 1,2-dioctadecanoyl-sn-glycerol 3-phosphate  (cytosol)

724. Acylphosphatase (C16:0) (ijo1366_APH160)
   H2O + Hexadecanoyl-phosphate (n-C16:0) → Phosphate + 2 H+ + hdca  (cytosol)

725. N-Phosphocreatine hydrolase (R01882)
   H2O + Phosphocreatine ⇌ Phosphate + Creatine  (cytosol)

726. ijo1366_ECOLI_178_IPMD
   NAD + 3c2hmp → NADH + H+ + 3c4mop  (cytosol)

727. ijo1366_ECOLI_180_OMCDC
   H+ + 3c4mop → CO2 + 4mop  (cytosol)

728. ijo1366_ECOLI_1016_SDPDS
   H2O + sl26da → Succinate + 26dap-LL  (cytosol)

729. ijo1366_ECOLI_37_ENTCS
   3 23dhba + 3 L-seryl-AMP → 6 AMP + 9 H+ + Enterochelin  (cytosol)

730. ijo1366_ECOLI_155_MCITD
   2-Methylcitrate → H2O + cis-2-Methylaconitate  (cytosol)

731. ECOLI_154_MICITD
   H2O + cis-2-Methylaconitate → micit  (cytosol)

732. ijo1366_ECOLI_932_UACMAMO
   H2O + 2 NAD + uacmam → 2 NADH + 3 H+ + uacmamu  (cytosol)

733. 3-Methylbutanol:NADP oxidoreductase (R05686)
   NADP + Isoamyl alcohol ⇌ NADPH + H+ + 3-Methylbutanal  (cytosol)

734. L-Threonine racemase (R01467)
   L-Threonine ⇌ D-Threonine  (cytosol)

735. Fe(III)hydroxamate reductase (ijo1366_FE3HOXR1)
   fadh2 + 2 fe3hox → FAD + 2 Fe2+ + 2 H+ + 2 fe3hox-un  (cytosol)

736. ijo1366_ECOLI_812_GGPTRCO
   H2O + O2 + Gamma-glutamyl-putrescine → H2O2 + NH3 + Gamma-glutamyl-gamma-butyraldehyde  (cytosol)

737. ijo1366_ECOLI_19_RBFSb
   2 dmlz → Riboflavin + 4r5au  (cytosol)

738. ijo1366_ECOLI_907_FLVR
   NADPH + H+ + Riboflavin → NADP + rbflvrd  (cytosol)

739. ECOLI_27_FEOXAMR3
   rbflvrd + 2 Generic ferrioxamine-Fe-III → 2 Fe2+ + 2 H+ + Riboflavin + 2 feoxam-un  (cytosol)

740. Fe(III)hydroxamate reductase (ijo1366_FE3HOXR3)
   rbflvrd + 2 fe3hox → 2 Fe2+ + 2 H+ + Riboflavin + 2 fe3hox-un  (cytosol)

741. Ferroxamine reductase (ijo1366_FEOXAMR3)
   rbflvrd + 2 Generic ferrioxamine-Fe-III → 2 Fe2+ + 2 H+ + Riboflavin + 2 feoxam-un  (cytosol)

742. ijo1366_ECOLI_25_FEENTERR3
   rbflvrd + 2 feenter → 2 Fe2+ + 2 H+ + Riboflavin + 2 Enterochelin  (cytosol)

743. ECOLI_23_FECRMR3
   rbflvrd + 2 fecrm → 2 Fe2+ + 2 H+ + Riboflavin + 2 fecrm-un  (cytosol)

744. ijo1366_ECOLI_106_LPLIPAL2G140
   2-Acyl-sn-glycero-3-phosphoglycerol (n-C14:0) + H2O → H+ + Glycerophosphoglycerol + ttdca  (cytosol)

745. ijo1366_ECOLI_570_NDPK2
   ATP + udp ⇌ ADP + UTP  (cytosol)

746. ATP diphosphohydrolase (R00085)
   2 H2O + ATP ⇌ 2 Phosphate + AMP  (cytosol)

747. ijo1366_ECOLI_420_ARAI
   arab-L ⇌ L-Ribulose  (cytosol)

748. ijo1366_ECOLI_555_RBK_L1
   ATP + L-Ribulose → ADP + H+ + L-ribulose-5-phosphate  (cytosol)

749. ijo1366_ECOLI_316_ACGK
   ATP + acglu → ADP + acg5p  (cytosol)

750. 1,2,3-Trihydroxybenzene:oxygen 1,2-oxidoreductase (decyclizing) (R03246)
   O2 + Pyrogallol ⇌ 4-Oxalocrotonate  (cytosol)

751. Nucleoside:oxygen 5'-oxidoreductase (H2O2-forming) (R05695)
   H2O + 2 O2 + adn ⇌ 2 H2O2 + 9-Riburonosyladenine  (cytosol)

752. ijo1366_ECOLI_533_HEPK2
   ATP + Heptosyl-phospho-heptosyl-heptosyl-kdo2-lipidA → ADP + H+ + Phospho-heptosyl-phospho-heptosyl-heptosyl-kdo2-lipidA  (cytosol)

753. ijo1366_ECOLI_34_URIC
   2 H2O + O2 + urate → CO2 + H2O2 + alltn  (cytosol)

754. ECOLI_800_MAN1PT2
   gdp + H+ + C03812 → Phosphate + GDP-mannose  (cytosol)

755. ECOLI_805_GDPMNP
   H2O + GDP-mannose → 2 H+ + GMP + C03812  (cytosol)

756. ijo1366_ECOLI_851_NTD9
   H2O + GMP → Phosphate + gsn  (cytosol)